Pathway: Ascorbate and aldarate metabolism - Escherichia coli K-12 MDS42
KEGG pathway ecok00053
Organism: Escherichia coli K-12 MDS42 (Prokaryotes > Bacteria > Enterobacteria > Escherichia)
The steps and any description are KEGG's general ones. This genome's genes are matched to them by orthology.
Class: Metabolism > Carbohydrate metabolism

Ascorbate degradation, ascorbate => D-xylulose-5P (module M00550, complete in this genome)
1) Ascorbate => L-Ascorbate 6-phosphate. Protein N(pi)-phospho-L-histidine + Ascorbate <=> Protein histidine + L-Ascorbate 6-phosphate (R07671, EC 2.7.1.194). Catalysed by ascorbate PTS system EIIA or EIIAB component: ulaC (ECMDS42_3637); ascorbate PTS system EIIB component: ulaB (ECMDS42_3636); ascorbate PTS system EIIC component: ulaA (ECMDS42_3635).
2) L-Ascorbate 6-phosphate => 3-Dehydro-L-gulonate 6-phosphate. L-Ascorbate 6-phosphate + H2O <=> 3-Dehydro-L-gulonate 6-phosphate (R07677, EC 3.1.1.-). Catalysed by L-ascorbate 6-phosphate lactonase: ulaG (ECMDS42_3634).
3) 3-Dehydro-L-gulonate 6-phosphate => L-Xylulose 5-phosphate. 3-Dehydro-L-gulonate 6-phosphate + H+ <=> L-Xylulose 5-phosphate + CO2 (R07125, EC 4.1.1.85). Catalysed by 3-dehydro-L-gulonate-6-phosphate decarboxylase: sgbH (ECMDS42_3018), ulaD (ECMDS42_3638).
4) L-Xylulose 5-phosphate => L-Ribulose 5-phosphate. L-Ribulose 5-phosphate <=> L-Xylulose 5-phosphate (R03244, EC 5.1.3.22). Catalysed by L-ribulose-5-phosphate 3-epimerase: sgbU (ECMDS42_3019), ulaE (ECMDS42_3639).
5) L-Ribulose 5-phosphate <=> D-Xylulose 5-phosphate (R05850, EC 5.1.3.4). Catalysed by L-ribulose-5-phosphate 4-epimerase: araD (ECMDS42_0054), sgbE (ECMDS42_3020), ulaF (ECMDS42_3640).

Further reactions
  UDP-glucose => UDP-glucuronate. UDP-glucose + H2O + 2 NAD+ <=> UDP-glucuronate + 2 NADH + 2 H+ (R00286, EC 1.1.1.22). Catalysed by UDPglucose 6-dehydrogenase: ugd (ECMDS42_1642).
  beta-D-Glucuronoside => D-Glucuronate. H2O + beta-D-Glucuronoside <=> D-Glucuronate + Alcohol (R01478, EC 3.2.1.31). Catalysed by beta-glucuronidase: uidA (ECMDS42_1287).
  D-Glucarate <=> 5-Dehydro-4-deoxy-D-glucarate. D-Glucarate <=> 5-Dehydro-4-deoxy-D-glucarate + H2O (R02752, EC 4.2.1.40). Catalysed by glucarate dehydratase: gudD (ECMDS42_2291).
  5-Dehydro-4-deoxy-D-glucarate <=> 2-Hydroxy-3-oxopropanoate + Pyruvate. 5-Dehydro-4-deoxy-D-glucarate <=> Pyruvate + 2-Hydroxy-3-oxopropanoate (R02754, EC 4.1.2.20). Catalysed by 2-dehydro-3-deoxyglucarate aldolase: garL (ECMDS42_2593).
  2-Hydroxy-3-oxopropanoate + Pyruvate <=> 2-Dehydro-3-deoxy-D-glucarate (R03277, EC 4.1.2.20). Catalysed by 2-dehydro-3-deoxyglucarate aldolase: garL.
  D-Glucarate <=> 2-Dehydro-3-deoxy-D-glucarate. D-Glucarate <=> 2-Dehydro-3-deoxy-D-glucarate + H2O (R08056, EC 4.2.1.40). Catalysed by glucarate dehydratase: gudD.
  3-Dehydro-L-gulonate <=> (4R,5S)-4,5,6-Trihydroxy-2,3-dioxohexanoate. 3-Dehydro-L-gulonate + NAD+ <=> (4R,5S)-4,5,6-Trihydroxy-2,3-dioxohexanoate + NADH + H+ (R02637, EC 1.1.1.130). Catalysed by 3-dehydro-L-gulonate 2-dehydrogenase: yiaK (ECMDS42_3012).
  3-Dehydro-L-gulonate <=> (4R,5S)-4,5,6-Trihydroxy-2,3-dioxohexanoate. 3-Dehydro-L-gulonate + NADP+ <=> (4R,5S)-4,5,6-Trihydroxy-2,3-dioxohexanoate + NADPH + H+ (R02639, EC 1.1.1.130). Catalysed by 3-dehydro-L-gulonate 2-dehydrogenase: yiaK.
  D-Galactarate <=> 5-Dehydro-4-deoxy-D-glucarate. D-Galactarate <=> 5-Dehydro-4-deoxy-D-glucarate + H2O (R05608, EC 4.2.1.42). Catalysed by galactarate dehydratase: garD (ECMDS42_2595).
  3-Dehydro-L-gulonate => 3-Dehydro-L-gulonate 6-phosphate. 3-Dehydro-L-gulonate + ATP <=> 3-Dehydro-L-gulonate 6-phosphate + ADP (R07127, EC 2.7.1.53). Catalysed by L-xylulokinase: lyxK (ECMDS42_3017).

Modules complete in this genome
  Ascorbate degradation, ascorbate => D-xylulose-5P (M00550)
